Cardiolipin Biosynthesis CL(11:0/i-13:0/a-15:0/17:0) (SMP0187316)

Organism: Homo sapiens
Category: Metabolite Pathway / Metabolic

Description:
Cardiolipin (CL) is an important component of the inner mitochondrial membrane where it constitutes about 20% of the total lipid composition. It is essential for the optimal function of numerous enzymes that are involved in mitochondrial energy metabolism (Wikipedia). Cardiolipin biosynthesis occurs mainly in the mitochondria, but there also exists an alternative synthesis route for CDP-diacylglycerol that takes place in the endoplasmic reticulum. This second route may supplement this pathway. All membrane-localized enzymes are coloured dark green in the image. First, dihydroxyacetone phosphate (or glycerone phosphate) from glycolysis is used by the cytosolic enzyme glycerol-3-phosphate dehydrogenase [NAD(+)] to synthesize sn-glycerol 3-phosphate. Second, the mitochondrial outer membrane enzyme glycerol-3-phosphate acyltransferase esterifies an acyl-group to the sn-1 position of sn-glycerol 3-phosphate to form 1-acyl-sn-glycerol 3-phosphate (lysophosphatidic acid or LPA). Third, the enzyme 1-acyl-sn-glycerol-3-phosphate acyltransferase converts LPA into phosphatidic acid (PA or 1,2-diacyl-sn-glycerol 3-phosphate) by esterifying an acyl-group to the sn-2 position of the glycerol backbone. PA is then transferred to the inner mitochondrial membrane to continue cardiolipin synthesis. Fourth, magnesium-dependent phosphatidate cytidylyltransferase catalyzes the conversion of PA into CDP-diacylglycerol. Fifth, CDP-diacylglycerol--glycerol-3-phosphate 3-phosphatidyltransferase synthesizes phosphatidylglycerophosphate (PGP). Sixth, phosphatidylglycerophosphatase and protein-tyrosine phosphatase dephosphorylates PGP to form phosphatidylglycerol (PG). Last, cardiolipin synthase catalyzes the synthesis of cardiolipin by transferring a phosphatidyl group from a second CDP-diacylglycerol to PG. It requires a divalent metal cation cofactor.

Reactions among these elements:
1. Dihydroxyacetone phosphate + NADH => Glycerol 3-phosphate + NAD; catalyst: Glycerol-3-phosphate dehydrogenase [NAD(+)], cytoplasmic (GPD1)

Proteins:
Glycerol-3-phosphate dehydrogenase [NAD(+)], cytoplasmic (GPD1, P21695); 1-Acyl-sn-glycerol-3-phosphate acyltransferase epsilon (AGPAT5, Q9NUQ2); Phosphatidate cytidylyltransferase 2 (CDS2, O95674); CDP-diacylglycerol--glycerol-3-phosphate 3-phosphatidyltransferase, mitochondrial (PGS1, Q32NB8); Phosphatidylglycerophosphatase and protein-tyrosine phosphatase 1 (PTPMT1, Q8WUK0); Cardiolipin synthase (CRLS1, Q9UJA2); Glycerol-3-phosphate acyltransferase

Genes in the diagram:
GPAM

Metabolites:
Coenzyme A; Cytidine monophosphate; Cytidine triphosphate; Dihydroxyacetone phosphate; Glycerol 3-phosphate; Hydrogen Ion; Isotridecanoyl-CoA; NAD; NADH; PG(16:0/16:0); Phosphate; Pyrophosphate; Undecanoyl-CoA; Water

References:
PMID 16678169, PMID 21173190, PMID 22409430, PMID 16460752, PMID 24549054, PMID 7772607, PMID 14702039, PMID 17974005